Organism: Bos taurus
Category: Metabolite Pathway / Metabolic
Propagated by homology from SMP0015282

Steps:
1. PC(18:1(9Z)/22:5(4Z,7Z,10Z,13Z,16Z)) + L-Serine => Choline + PS(18:1(9Z)/22:5(4Z,7Z,10Z,13Z,16Z)); enzyme: Phosphatidylserine synthase 1 (PTDSS1); EC 2.7.8.-
2. Transport: PS(18:1(9Z)/22:5(4Z,7Z,10Z,13Z,16Z)) [Endoplasmic Reticulum Membrane] => PS(18:1(9Z)/22:5(4Z,7Z,10Z,13Z,16Z)) [Mitochondrial Inner Membrane]
3. PS(18:1(9Z)/22:5(4Z,7Z,10Z,13Z,16Z)) => PE(18:1(9Z)/22:5(4Z,7Z,10Z,13Z,16Z)) + Carbon dioxide; enzyme: Phosphatidylserine decarboxylase proenzyme, mitochondrial (PISD)
4. Transport: PE(18:1(9Z)/22:5(4Z,7Z,10Z,13Z,16Z)) [Endoplasmic Reticulum Membrane] => PE(18:1(9Z)/22:5(4Z,7Z,10Z,13Z,16Z)) [Mitochondrial Inner Membrane]
5. Ethanolamine + Adenosine triphosphate => Adenosine diphosphate + Hydrogen Ion + O-Phosphoethanolamine; enzyme: Choline kinase alpha (CHKA); EC 2.7.1.82
6. Cytidine triphosphate + O-Phosphoethanolamine => CDP-Ethanolamine + Pyrophosphate; enzyme: Ethanolamine-phosphate cytidylyltransferase (PCYT2); EC 2.7.7.14
7. CDP-Ethanolamine + DG(18:1(9Z)/22:5(4Z,7Z,10Z,13Z,16Z)/0:0) => Cytidine monophosphate + PE(18:1(9Z)/22:5(4Z,7Z,10Z,13Z,16Z)); enzyme: Ethanolaminephosphotransferase 1 (SELENOI)

Linked pathways:
Phosphatidylcholine Biosynthesis via PC(18:1(9Z)/22:5(4Z,7Z,10Z,13Z,16Z))

Proteins:
Phosphatidylserine decarboxylase proenzyme, mitochondrial (PISD, Q58DH2); Ethanolamine-phosphate cytidylyltransferase (PCYT2, Q5EA75); Choline kinase alpha (CHKA, F1MI39); Phosphatidylserine synthase 1 (PTDSS1, Q2KHY9); Ethanolaminephosphotransferase 1 (SELENOI, Q17QM4)

Metabolites:
Adenosine diphosphate; Adenosine triphosphate; CDP-Ethanolamine; Carbon dioxide; Choline; Cytidine monophosphate; Cytidine triphosphate; DG(18:1(9Z)/22:5(4Z,7Z,10Z,13Z,16Z)/0:0); Ethanolamine; Hydrogen Ion; L-Serine; O-Phosphoethanolamine; PC(18:1(9Z)/22:5(4Z,7Z,10Z,13Z,16Z)); PE(18:1(9Z)/22:5(4Z,7Z,10Z,13Z,16Z)); PS(18:1(9Z)/22:5(4Z,7Z,10Z,13Z,16Z)); Pyrophosphate

Description:
Phosphatidylethanolamines (PE) are a class of phospholipids that incorporate a phosphoric acid headgroup into a diacylglycerol backbone. They are the second most abundant phospholipid in eukaryotic cell membranes, and contrary to phosphatidylcholine, it is concentrated with phosphatidylserine in the cell membrane's inner leaflet. In the visualization, all enzymes that are dark green in colour are membrane-localized. The first pathway synthesizes phosphatidylethanolamine from ethanolamine via the Kennedy pathway. First, the cytosol-localized enzyme choline/ethanolamine kinase catalyzes the conversion of choline into phosphocholine. Second, choline-phosphate cytidylyltransferase, localized to the endoplasmic reticulum membrane, catalyzes the conversion of phosphocholine to CDP-choline. Last, choline/ethanolaminephosphotransferase catalyzes phosphatidylcholine biosynthesis from CDP-choline. It requires either magnesium or manganese ions as cofactors. Phosphatidylethanolamine is also synthesized from phosphatidylserine at the mitochondrial inner membrane by phosphatidylserine decarboxylase. Phosphatidylserine, itself, is synthesized using a base-exchange reaction with phosphatidylcholine. This reaction is catalyzed by phosphatidylserine synthase which is located in the endoplasmic reticulum membrane.

References:
PMID 19393038, PMID 16305752, PMID 6859873

Pathway: Phosphatidylethanolamine Biosynthesis PE(18:1(9Z)/22:5(4Z,7Z,10Z,13Z,16Z)) (SMP0082433, PW083451)